palmitoleate biosynthesis I (from (5Z)-dodec-5-enoate) in Pseudomonas putida KT2440
Subsystem of Generated from BioCyc Pathway/Genome Database (SystemsBioinformatics/pub-data), a genome-scale metabolic model of Pseudomonas putida KT2440. It holds 8 reactions and 10 genes.

- a (5Z)-dodec-5-enoyl-[acp] + a malonyl-[acp] + H+ => a (7Z)-3-oxotetradec-7-enoyl-[acp] + a soluble [acyl-carrier protein] + CO2 in the CCO-CYTOSOL. RXN-10654 (EC 2.3.1.41, 2.3.1.179), encoded by (PP_1916) or (PP_3303) or (PP_4175). BIOCYC: RXN-10654
- a (7Z)-3-oxotetradec-7-enoyl-[acp] + NADPH + H+ => a (3R,7Z)-3-hydroxytetradec-7-enoyl-[acp] + NADP+ in the CCO-CYTOSOL. RXN-10655 (EC 1.1.1.100), encoded by (PP_0581) or (PP_2175) or (PP_2503) or (PP_2783) or (PP_1914). BIOCYC: RXN-10655
- a (3R,7Z)-3-hydroxytetradec-7-enoyl-[acp] => a (2E,7Z)-tetradeca-2,7-dienoyl-[acp] + H2O in the CCO-CYTOSOL. RXN-10656 (EC 4.2.1.59), encoded by (PP_1602) or (PP_4174). BIOCYC: RXN-10656
- a (2E,7Z)-tetradeca-2,7-dienoyl-[acp] + NADH + H+ => a (7Z)-tetradec-7-enoyl-[acp] + NAD+ in the CCO-CYTOSOL. RXN-10657 (EC 1.3.1.9), no gene assigned. BIOCYC: RXN-10657
- a (7Z)-tetradec-7-enoyl-[acp] + a malonyl-[acp] + H+ => a (9Z)-3-oxohexadec-9-enoyl-[acp] + a soluble [acyl-carrier protein] + CO2 in the CCO-CYTOSOL. RXN-10658 (EC 2.3.1.41, 2.3.1.179), encoded by (PP_1916) or (PP_3303) or (PP_4175). BIOCYC: RXN-10658
- a (9Z)-3-oxohexadec-9-enoyl-[acp] + NADPH + H+ => a (3R,9Z)-3-hydroxyhexadec-9-enoyl-[acp] + NADP+ in the CCO-CYTOSOL. RXN-10659 (EC 1.1.1.100), encoded by (PP_1914) or (PP_2783) or (PP_2503) or (PP_2175) or (PP_0581). BIOCYC: RXN-10659
- a (3R,9Z)-3-hydroxyhexadec-9-enoyl-[acp] => a (2E,9Z)-hexadeca-2,9-dienoyl-[acp] + H2O in the CCO-CYTOSOL. RXN-10660 (EC 4.2.1.59), encoded by (PP_1602) or (PP_4174). BIOCYC: RXN-10660
- a (2E,9Z)-hexadeca-2,9-dienoyl-[acp] + NADH + H+ => a palmitoleoyl-[acp] + NAD+ in the CCO-CYTOSOL. RXN-10661 (EC 1.3.1.9), no gene assigned. BIOCYC: RXN-10661